One subsystem of Lactobacillus reuteri strain KLR2008 (Tjmoutinho/Lactobacillus), a genome-scale metabolic model of Limosilactobacillus reuteri: 19 reactions and 26 genes.
The model file names no subsystems; reactions are grouped by the subsystem or pathway that their identifiers have in BiGG, VMH, KEGG or MetaCyc, so a group may be only a fragment of its pathway.

1. ITP:oxaloacetate carboxy-lyase (adding ITP; phosphoenolpyruvate-forming), EC 4.1.1.32
   Oxaloacetate + ITP <=> CO2 + Phosphoenolpyruvate + IDP  (cytosol)
   Genes: 1598_._305_._peg_._1051

2. ATP:pyruvate 2-O-phosphotransferase, EC 2.7.1.40
   ATP + Pyruvate <=> ADP + Phosphoenolpyruvate + H+  (cytosol)
   Genes: 1598_._305_._peg_._1479

3. 2-phospho-D-glycerate hydro-lyase (phosphoenolpyruvate-forming), EC 4.2.1.11
   2-Phospho-D-glycerate <=> H2O + Phosphoenolpyruvate  (cytosol)
   Genes: 1598_._305_._peg_._90

4. D-Glyceraldehyde-3-phosphate:NAD+ oxidoreductase(phosphorylating), EC 1.2.1.12, 1.2.1.59
   NAD + Phosphate + Glyceraldehyde3-phosphate <=> NADH + H+ + 1,3-Bisphospho-D-glycerate  (cytosol)
   Genes: 1598_._305_._peg_._1340

5. ATP:3-phospho-D-glycerate 1-phosphotransferase, EC 2.7.2.3
   ATP + 3-Phosphoglycerate <=> ADP + 1,3-Bisphospho-D-glycerate  (cytosol)
   Genes: 1598_._305_._peg_._1341

6. 3-phospho-D-glycerate 1,2-phosphomutase, EC 5.4.2.1, 5.4.2.4
   H+ + 1,3-Bisphospho-D-glycerate <=> DPG  (cytosol)
   Genes: 1598_._305_._peg_._1859

7. GTP:oxaloacetate carboxy-lyase (adding GTP;phosphoenolpyruvate-forming), EC 4.1.1.32
   Oxaloacetate + GTP => CO2 + GDP + Phosphoenolpyruvate  (cytosol)
   Genes: 1598_._305_._peg_._1051

8. (S)-Lactate:NAD+ oxidoreductase, EC 1.1.1.27
   NAD + L-Lactate <=> NADH + Pyruvate + H+  (cytosol)
   Genes: (1598_._305_._peg_._185 or 1598_._305_._peg_._496 or 1598_._305_._peg_._645 or 1598_._305_._peg_._663) or (1598_._305_._peg_._185 or 1598_._305_._peg_._496 or 1598_._305_._peg_._645 or 1598_._305_._peg_._663)

9. pyruvate:thiamin diphosphate acetaldehydetransferase (decarboxylating), EC 1.2.4.1, 2.2.1.6, 4.1.1.1
   Pyruvate + TPP + H+ => CO2 + 2-Hydroxyethyl-ThPP  (cytosol)
   Genes: 1598_._305_._peg_._331 or (1598_._305_._peg_._1573 and 1598_._305_._peg_._1574)

10. 2-(alpha-Hydroxyethyl)thiamine diphosphate:lipoamide, EC 1.2.4.1
   Lipoamide + 2-Hydroxyethyl-ThPP <=> TPP + S-Acetyldihydrolipoamide  (cytosol)
   Genes: 1598_._305_._peg_._1573 and 1598_._305_._peg_._1574

11. acetyl-CoA:enzyme N6-(dihydrolipoyl)lysine S-acetyltransferase, EC 2.3.1.12
   Acetyl-CoA + Dihydrolipoamide <=> CoA + S-Acetyldihydrolipoamide  (cytosol)
   Genes: 1598_._305_._peg_._1572

12. D-glyceraldehyde-3-phosphate aldose-ketose-isomerase, EC 5.3.1.1
   Glyceraldehyde3-phosphate <=> Glycerone-phosphate  (cytosol)
   Genes: 1598_._305_._peg_._1719 or 1598_._305_._peg_._1877 or 1598_._305_._peg_._89

13. 2-Phospho-D-glycerate 2,3-phosphomutase, EC 5.4.2.1, 5.4.2.11, 5.4.2.12
   2-Phospho-D-glycerate <=> 3-Phosphoglycerate  (cytosol)
   Genes: 1598_._305_._peg_._317 or 1598_._305_._peg_._43

14. Ethanol:NAD+ oxidoreductase, EC 1.1.1.1, 1.1.1.71
   NAD + Ethanol <=> NADH + H+ + Acetaldehyde  (cytosol)
   Genes: (1598_._305_._peg_._1804 or 1598_._305_._peg_._218 or 1598_._305_._peg_._978) or (1598_._305_._peg_._1804 or 1598_._305_._peg_._218 or 1598_._305_._peg_._978)

15. alpha-D-Glucose 1-phosphate 1,6-phosphomutase, EC 5.4.2.2, 5.4.2.5
   Glucose-1-phosphate <=> D-glucose-6-phosphate  (cytosol)
   Genes: 1598_._305_._peg_._859

16. alpha-D-Glucose 6-phosphate ketol-isomerase, EC 5.1.3.15, 5.3.1.9
   D-glucose-6-phosphate <=> beta-D-Glucose 6-phosphate  (cytosol)
   Genes: 1598_._305_._peg_._121

17. beta-D-Glucose 6-phosphate ketol-isomerase, EC 5.3.1.9
   beta-D-Glucose 6-phosphate <=> D-fructose-6-phosphate  (cytosol)
   Genes: 1598_._305_._peg_._121

18. ATP:beta-D-glucose 6-phosphotransferase, EC 2.7.1.1, 2.7.1.2
   ATP + beta-D-Glucose <=> ADP + H+ + beta-D-Glucose 6-phosphate  (cytosol)
   Genes: 1598_._305_._peg_._1086

19. D-glucose 1-epimerase, EC 5.1.3.3
   D-Glucose <=> beta-D-Glucose  (cytosol)
   Genes: 1598_._305_._peg_._1809

Genes: 1598_._305_._peg_._1573, 1598_._305_._peg_._1574, 1598_._305_._peg_._1051, 1598_._305_._peg_._1479, 1598_._305_._peg_._1340, 1598_._305_._peg_._121, 1598_._305_._peg_._185, 1598_._305_._peg_._496, 1598_._305_._peg_._645, 1598_._305_._peg_._663, 1598_._305_._peg_._1719, 1598_._305_._peg_._1877, 1598_._305_._peg_._89, 1598_._305_._peg_._1572, 1598_._305_._peg_._1086, 1598_._305_._peg_._1341, 1598_._305_._peg_._317, 1598_._305_._peg_._43, 1598_._305_._peg_._1804, 1598_._305_._peg_._218, 1598_._305_._peg_._978, 1598_._305_._peg_._331, 1598_._305_._peg_._90, 1598_._305_._peg_._1859, 1598_._305_._peg_._859, 1598_._305_._peg_._1809

Subsystem: Glycolysis / Gluconeogenesis